One subsystem of Path2Models BMID000000140295, a genome-scale metabolic model of Eubacterium rectale (strain ATCC 33656 / VPI 0990): 14 reactions and 14 genes.
The model assigns no subsystems; reactions are grouped by the KEGG pathway of their KEGG reaction, so a group may be only a fragment of its pathway. Arrows are two-way because the pipeline did not curate directions.

1. oxalosuccinate carboxy-lyase (2-oxoglutarate-forming), EC 1.1.1.41, 1.1.1.42, 4.1.1.-
   H(+) + oxalatosuccinate(3-) <-> CO(2) + 2-oxoglutarate  (intracellular)
   Genes: EUBREC_1968

2. Isocitrate:NAD+ oxidoreductase (decarboxylating), EC 1.1.1.286, 1.1.1.41
   NAD(+) + isocitrate(3-) <-> NADH(2-) + CO(2) + 2-oxoglutarate  (intracellular)
   Genes: EUBREC_1968

3. ATP:oxaloacetate carboxy-lyase (transphosphorylating;phosphoenolpyruvate-forming), EC 4.1.1.49
   CO(2) + ADP + phosphoenolpyruvate <-> ATP + oxaloacetate  (intracellular)
   Genes: EUBREC_2002

4. acetyl-CoA:oxaloacetate C-acetyltransferase (thioester-hydrolysing), EC 2.3.3.1, 2.3.3.3, 4.1.3.7
   H2O + acetyl-CoA(4-) + oxaloacetate <-> H(+) + CoA + citrate  (intracellular)
   Genes: EUBREC_1175 or EUBREC_3489

5. citrate hydro-lyase (cis-aconitate-forming), EC 4.2.1.3, 4.2.1.4
   H2O + cis-aconitate(3-) <-> citrate  (intracellular)
   Genes: EUBREC_0024

6. acetyl-CoA:oxaloacetate C-acetyltransferase [(pro-S)-carboxymethyl-forming, ADP-phosphorylating], EC 2.3.3.8, 4.1.3.6
   CoA + citrate + ATP <-> acetyl-CoA(4-) + oxaloacetate + ADP + phosphate  (intracellular)
   Genes: EUBREC_1175 or EUBREC_3489

7. pyruvate:ferredoxin 2-oxidoreductase (CoA-acetylating), EC 1.2.7.-, 1.2.7.1
   H(+) + CO(2) + reduced ferredoxin + acetyl-CoA(4-) <-> CoA + oxidized ferredoxin + pyruvate  (intracellular)
   Genes: EUBREC_0469 or EUBREC_1472

8. pyruvate:thiamin diphosphate acetaldehydetransferase (decarboxylating), EC 1.2.4.1, 2.2.1.6, 4.1.1.1
   H(+) + H(+) + pyruvate + Thiamine diphosphate <-> CO(2) + 2-Hydroxyethyl-ThPP  (intracellular)
   Genes: EUBREC_1250 or EUBREC_1876 or EUBREC_2001

9. GTP:oxaloacetate carboxy-lyase (adding GTP;phosphoenolpyruvate-forming), EC 4.1.1.32
   H(+) + oxaloacetate + GTP <-> CO(2) + GDP(2-) + phosphoenolpyruvate  (intracellular)
   Genes: EUBREC_2002

10. ITP:oxaloacetate carboxy-lyase (adding ITP; phosphoenolpyruvate-forming), EC 4.1.1.32, 4.1.1.49
   H(+) + CO(2) + phosphoenolpyruvate + IDP <-> ITP(3-) + oxaloacetate  (intracellular)
   Genes: EUBREC_2002

11. Pyruvate:carbon-dioxide ligase (ADP-forming), EC 6.4.1.1
   pyruvate + ATP + bicarbonate <-> H(+) + oxaloacetate + ADP + phosphate  (intracellular)
   Genes: EUBREC_1629 or EUBREC_1630

12. Isocitrate:NADP+ oxidoreductase, EC 1.1.1.42
   H(+) + oxalatosuccinate(3-) + NADPH <-> NADP(+) + isocitrate(3-)  (intracellular)
   Genes: EUBREC_1968

13. isocitrate hydro-lyase (cis-aconitate-forming), EC 4.2.1.3
   H2O + cis-aconitate(3-) <-> isocitrate(3-)  (intracellular)
   Genes: EUBREC_0024

14. (S)-malate hydro-lyase (fumarate-forming), EC 4.2.1.2
   H2O + fumarate(2-) <-> (S)-malate  (intracellular)
   Genes: EUBREC_0007 or EUBREC_0009

Genes: EUBREC_2002, EUBREC_1968, EUBREC_0007, EUBREC_0009, EUBREC_0024, EUBREC_1175, EUBREC_3489, EUBREC_1250, EUBREC_1876, EUBREC_2001, EUBREC_0469, EUBREC_1472, EUBREC_1629, EUBREC_1630

Subsystem: Citrate cycle (TCA cycle)